Biosynthesis of amino acids - Cohnella candida
KEGG pathway coh01230
Organism: Cohnella candida (Prokaryotes > Bacteria > Bacilli > Cohnella)
Genes are placed on KEGG's reference pathway by orthology. The organism may not use every step.
Class: Pathway map

This map presents a modular architecture of the biosynthesis pathways of twenty amino acids, which may be viewed as consisting of the core part and its extensions. The core part is the KEGG module for conversion of three-carbon compounds from glyceraldehyde-3P to pyruvate, together with the pathways around serine and glycine. This KEGG module is the most conserved one in the KEGG MODULE database and is found in almost all the completely sequenced genomes. The extensions are the pathways containing the reaction modules RM001, RM033, RM032, and RM002 for biosynthesis of branched-chain amino acids (left) and basic amino acids (bottom), and the pathways for biosynthesis of histidine and aromatic amino acids (top right). It is interesting to note that the so-called essential amino acids that cannot be synthesized in human and other organisms generally appear in these extensions. Furthermore, the bottom extension of basic amino acids appears to be most divergent containing multiple pathways for lysine biosynthesis and multiple gene sets for arginine biosynthesis.

## Valine/isoleucine biosynthesis, pyruvate => valine / 2-oxobutanoate => isoleucine (module M00019, complete in this genome)
Step 1: Pyruvate => (S)-2-Acetolactate. (S)-2-Acetolactate + CO2 <=> 2 Pyruvate (R00226, EC 2.2.1.6). Catalysed by acetolactate synthase I/II/III large subunit: ilvB (EAV92_14220), ilvB (EAV92_16960); acetolactate synthase I/III small subunit: ilvN (EAV92_14215), ilvN (EAV92_16965).
Step 2: (S)-2-Acetolactate <=> 3-Hydroxy-3-methyl-2-oxobutanoic acid (R05071, EC 1.1.1.86). Catalysed by ketol-acid reductoisomerase: ilvC (EAV92_14210).
Step 3: 3-Hydroxy-3-methyl-2-oxobutanoic acid => (R)-2,3-Dihydroxy-3-methylbutanoate. (R)-2,3-Dihydroxy-3-methylbutanoate + NADP+ <=> 3-Hydroxy-3-methyl-2-oxobutanoic acid + NADPH + H+ (R04440, EC 1.1.1.86). Catalysed by ketol-acid reductoisomerase: ilvC.
* Alternative to steps 2-3: (S)-2-Acetolactate => (R)-2,3-Dihydroxy-3-methylbutanoate. (R)-2,3-Dihydroxy-3-methylbutanoate + NADP+ <=> (S)-2-Acetolactate + NADPH + H+ (R04439, EC 1.1.1.86). Catalysed by ketol-acid reductoisomerase: ilvC.
Step 4: (R)-2,3-Dihydroxy-3-methylbutanoate => 3-Methyl-2-oxobutanoic acid. (R)-2,3-Dihydroxy-3-methylbutanoate <=> 3-Methyl-2-oxobutanoic acid + H2O (R04441, EC 4.2.1.9). Catalysed by dihydroxy-acid dehydratase: ilvD (EAV92_03300).
Step 5: 3-Methyl-2-oxobutanoic acid <=> L-Valine. L-Valine + 2-Oxoglutarate <=> 3-Methyl-2-oxobutanoic acid + L-Glutamate (R01214, EC 2.6.1.42). Catalysed by branched-chain amino acid aminotransferase: ilvE (EAV92_11815).
Step 6: New starting compound: 2-Oxobutanoate => (S)-2-Aceto-2-hydroxybutanoate. Pyruvate + 2-Oxobutanoate <=> (S)-2-Aceto-2-hydroxybutanoate + CO2 (R08648, EC 2.2.1.6). Catalysed by acetolactate synthase I/II/III large subunit: ilvB; acetolactate synthase I/III small subunit: ilvN.
Step 7: (S)-2-Aceto-2-hydroxybutanoate <=> (R)-3-Hydroxy-3-methyl-2-oxopentanoate (R05069, EC 1.1.1.86). Catalysed by ketol-acid reductoisomerase: ilvC.
Step 8: (R)-3-Hydroxy-3-methyl-2-oxopentanoate => (R)-2,3-Dihydroxy-3-methylpentanoate. (R)-2,3-Dihydroxy-3-methylpentanoate + NADP+ <=> (R)-3-Hydroxy-3-methyl-2-oxopentanoate + NADPH + H+ (R05068, EC 1.1.1.86). Catalysed by ketol-acid reductoisomerase: ilvC.
Step 9: (R)-2,3-Dihydroxy-3-methylpentanoate => (S)-3-Methyl-2-oxopentanoic acid. (R)-2,3-Dihydroxy-3-methylpentanoate <=> (S)-3-Methyl-2-oxopentanoic acid + H2O (R05070, EC 4.2.1.9). Catalysed by dihydroxy-acid dehydratase: ilvD.
Step 10: (S)-3-Methyl-2-oxopentanoic acid <=> L-Isoleucine. L-Isoleucine + 2-Oxoglutarate <=> (S)-3-Methyl-2-oxopentanoic acid + L-Glutamate (R02199, EC 2.6.1.42). Catalysed by branched-chain amino acid aminotransferase: ilvE.

## Methionine biosynthesis, aspartate => homoserine => methionine (module M00017, complete in this genome)
Step 1: L-Aspartate => 4-Phospho-L-aspartate. ATP + L-Aspartate <=> ADP + 4-Phospho-L-aspartate (R00480, EC 2.7.2.4). Catalysed by aspartate kinase: dapG (EAV92_05300), EAV92_09860.
Step 2: 4-Phospho-L-aspartate => L-Aspartate 4-semialdehyde. L-Aspartate 4-semialdehyde + Orthophosphate + NADP+ <=> 4-Phospho-L-aspartate + NADPH + H+ (R02291, EC 1.2.1.11). Catalysed by aspartate-semialdehyde dehydrogenase: EAV92_05295.
Step 3: L-Aspartate 4-semialdehyde => L-Homoserine. L-Homoserine + NAD+ <=> L-Aspartate 4-semialdehyde + NADH + H+ (R01773, EC 1.1.1.3). Catalysed by homoserine dehydrogenase: EAV92_11830. Alternatively: L-Homoserine + NADP+ <=> L-Aspartate 4-semialdehyde + NADPH + H+ (R01775, EC 1.1.1.3). Catalysed by homoserine dehydrogenase: EAV92_11830.
Step 4: L-Homoserine => O-Succinyl-L-homoserine. Succinyl-CoA + L-Homoserine <=> CoA + O-Succinyl-L-homoserine (R01777, EC 2.3.1.46). Catalysed by homoserine O-succinyltransferase/O-acetyltransferase: metA (EAV92_13930).
Step 5: O-Succinyl-L-homoserine => L-Cystathionine. O-Succinyl-L-homoserine + L-Cysteine <=> L-Cystathionine + Succinate (R03260, EC 2.5.1.48). Catalysed by cystathionine gamma-synthase: EAV92_13925.
Step 6: From the product of step 3: L-Homoserine => O-Phospho-L-homoserine. ATP + L-Homoserine <=> ADP + O-Phospho-L-homoserine (R01771, EC 2.7.1.39). Catalysed by homoserine kinase: EAV92_11825.
Step 7: O-Phospho-L-homoserine => L-Cystathionine. Reaction R13363. No gene is listed for this step.
Step 8: L-Cystathionine => L-Homocysteine. L-Cystathionine + H2O <=> L-Homocysteine + Ammonia + Pyruvate (R01286, EC 4.4.1.13). Catalysed by cysteine-S-conjugate beta-lyase: EAV92_13920.
Step 9: L-Homocysteine => L-Methionine. 5-Methyltetrahydrofolate + L-Homocysteine <=> Tetrahydrofolate + L-Methionine (R00946, EC 2.1.1.13). Catalysed by 5-methyltetrahydrofolate--homocysteine methyltransferase: metH (EAV92_08465); methionine synthase / methylenetetrahydrofolate reductase (NADH): EAV92_04550. Alternatively: 5-Methyltetrahydropteroyltri-L-glutamate + L-Homocysteine <=> Tetrahydropteroyltri-L-glutamate + L-Methionine (R04405, EC 2.1.1.14). Catalysed by 5-methyltetrahydropteroyltriglutamate--homocysteine methyltransferase: EAV92_18745.

## Lysine biosynthesis, DAP aminotransferase pathway, aspartate => lysine (module M00527, complete in this genome)
Step 1: L-Aspartate => 4-Phospho-L-aspartate. Reaction R00480 (dapG, EAV92_09860), as in step 1 of module M00017.
Step 2: 4-Phospho-L-aspartate => L-Aspartate 4-semialdehyde. Reaction R02291 (EAV92_05295), as in step 2 of module M00017.
Step 3: L-Aspartate 4-semialdehyde => (2S,4S)-4-Hydroxy-2,3,4,5-tetrahydrodipicolinate. L-Aspartate 4-semialdehyde + Pyruvate <=> (2S,4S)-4-Hydroxy-2,3,4,5-tetrahydrodipicolinate + H2O (R10147, EC 4.3.3.7). Catalysed by 4-hydroxy-tetrahydrodipicolinate synthase: dapA (EAV92_05305), dapA (EAV92_10760), dapA (EAV92_22740).
Step 4: (2S,4S)-4-Hydroxy-2,3,4,5-tetrahydrodipicolinate => 2,3,4,5-Tetrahydrodipicolinate. 2,3,4,5-Tetrahydrodipicolinate + NAD+ + H2O <=> (2S,4S)-4-Hydroxy-2,3,4,5-tetrahydrodipicolinate + NADH + H+ (R04198, EC 1.17.1.8). Catalysed by 4-hydroxy-tetrahydrodipicolinate reductase: EAV92_09020. Alternatively: 2,3,4,5-Tetrahydrodipicolinate + NADP+ + H2O <=> (2S,4S)-4-Hydroxy-2,3,4,5-tetrahydrodipicolinate + NADPH + H+ (R04199, EC 1.17.1.8). Catalysed by 4-hydroxy-tetrahydrodipicolinate reductase: EAV92_09020.
Step 5: 2,3,4,5-Tetrahydrodipicolinate => LL-2,6-Diaminoheptanedioate. LL-2,6-Diaminoheptanedioate + 2-Oxoglutarate <=> 2,3,4,5-Tetrahydrodipicolinate + L-Glutamate + H2O (R07613, EC 2.6.1.83). Catalysed by LL-diaminopimelate aminotransferase: EAV92_04090, EAV92_13965.
Step 6: LL-2,6-Diaminoheptanedioate <=> meso-2,6-Diaminoheptanedioate (R02735, EC 5.1.1.7). Catalysed by diaminopimelate epimerase: EAV92_04535.
Step 7: meso-2,6-Diaminoheptanedioate => L-Lysine. meso-2,6-Diaminoheptanedioate <=> L-Lysine + CO2 (R00451, EC 4.1.1.20). Catalysed by diaminopimelate decarboxylase: lysA (EAV92_09480).

## Histidine biosynthesis, PRPP => histidine (module M00026, complete in this genome)
Step 1: 5-Phospho-alpha-D-ribose 1-diphosphate => 1-(5-Phospho-D-ribosyl)-ATP. 1-(5-Phospho-D-ribosyl)-ATP + Diphosphate <=> ATP + 5-Phospho-alpha-D-ribose 1-diphosphate (R01071, EC 2.4.2.17). Catalysed by ATP phosphoribosyltransferase: EAV92_20525; ATP phosphoribosyltransferase regulatory subunit: EAV92_20520.
Step 2: 1-(5-Phospho-D-ribosyl)-ATP => Phosphoribosyl-AMP. 1-(5-Phospho-D-ribosyl)-ATP + H2O <=> Phosphoribosyl-AMP + Diphosphate (R04035, EC 3.6.1.31). Catalysed by phosphoribosyl-AMP cyclohydrolase / phosphoribosyl-ATP pyrophosphohydrolase: EAV92_20555.
Step 3: Phosphoribosyl-AMP => 5-(5-Phospho-D-ribosylaminoformimino)-1-(5-phosphoribosyl)-imidazole-4-carboxamide. Phosphoribosyl-AMP + H2O <=> 5-(5-Phospho-D-ribosylaminoformimino)-1-(5-phosphoribosyl)-imidazole-4-carboxamide (R04037, EC 3.5.4.19). Catalysed by phosphoribosyl-AMP cyclohydrolase / phosphoribosyl-ATP pyrophosphohydrolase: EAV92_20555.
Step 4: 5-(5-Phospho-D-ribosylaminoformimino)-1-(5-phosphoribosyl)-imidazole-4-carboxamide <=> N-(5'-Phospho-D-1'-ribulosylformimino)-5-amino-1-(5''-phospho-D-ribosyl)-4-imidazolecarboxamide (R04640, EC 5.3.1.16). Catalysed by phosphoribosylformimino-5-aminoimidazole carboxamide ribotide isomerase: hisA (EAV92_20545).
Step 5: N-(5'-Phospho-D-1'-ribulosylformimino)-5-amino-1-(5''-phospho-D-ribosyl)-4-imidazolecarboxamide => D-erythro-1-(Imidazol-4-yl)glycerol 3-phosphate. N-(5'-Phospho-D-1'-ribulosylformimino)-5-amino-1-(5''-phospho-D-ribosyl)-4-imidazolecarboxamide + L-Glutamine <=> D-erythro-1-(Imidazol-4-yl)glycerol 3-phosphate + 1-(5'-Phosphoribosyl)-5-amino-4-imidazolecarboxamide + L-Glutamate (R04558, EC 4.3.2.10). Catalysed by imidazole glycerol-phosphate synthase subunit HisF: hisF (EAV92_20550); imidazole glycerol-phosphate synthase subunit HisH: hisH (EAV92_20540).
Step 6: D-erythro-1-(Imidazol-4-yl)glycerol 3-phosphate => 3-(Imidazol-4-yl)-2-oxopropyl phosphate. D-erythro-1-(Imidazol-4-yl)glycerol 3-phosphate <=> 3-(Imidazol-4-yl)-2-oxopropyl phosphate + H2O (R03457, EC 4.2.1.19). Catalysed by imidazoleglycerol-phosphate dehydratase: hisB (EAV92_20535).
Step 7: 3-(Imidazol-4-yl)-2-oxopropyl phosphate => L-Histidinol phosphate. L-Histidinol phosphate + 2-Oxoglutarate <=> 3-(Imidazol-4-yl)-2-oxopropyl phosphate + L-Glutamate (R03243, EC 2.6.1.9). Catalysed by histidinol-phosphate aminotransferase: EAV92_08100, EAV92_09100.
Step 8: L-Histidinol phosphate => L-Histidinol. L-Histidinol phosphate + H2O <=> L-Histidinol + Orthophosphate (R03013, EC 3.1.3.15). Catalysed by histidinol-phosphatase (PHP family): EAV92_01730, EAV92_20215, hisJ (EAV92_20560).
Step 9: L-Histidinol => L-Histidinal. L-Histidinol + NAD+ <=> L-Histidinal + NADH + H+ (R03012, EC 1.1.1.23). Catalysed by histidinol dehydrogenase: hisD (EAV92_20530).
Step 10: L-Histidinal => L-Histidine. L-Histidinal + H2O + NAD+ <=> L-Histidine + NADH + H+ (R01163, EC 1.1.1.23). Catalysed by histidinol dehydrogenase: hisD.

## Shikimate pathway, phosphoenolpyruvate + erythrose-4P => chorismate (module M00022, complete in this genome)
Step 1: Phosphoenolpyruvate + D-Erythrose 4-phosphate => 2-Dehydro-3-deoxy-D-arabino-heptonate 7-phosphate. Phosphoenolpyruvate + D-Erythrose 4-phosphate + H2O <=> 2-Dehydro-3-deoxy-D-arabino-heptonate 7-phosphate + Orthophosphate (R01826, EC 2.5.1.54). Catalysed by 3-deoxy-7-phosphoheptulonate synthase: aroF (EAV92_13825).
Step 2: 2-Dehydro-3-deoxy-D-arabino-heptonate 7-phosphate => 3-Dehydroquinate. 2-Dehydro-3-deoxy-D-arabino-heptonate 7-phosphate <=> 3-Dehydroquinate + Orthophosphate (R03083, EC 4.2.3.4). Catalysed by 3-dehydroquinate synthase: aroB (EAV92_09140).
Step 3: 3-Dehydroquinate => 3-Dehydroshikimate. 3-Dehydroquinate <=> 3-Dehydroshikimate + H2O (R03084, EC 4.2.1.10). Catalysed by 3-dehydroquinate dehydratase II: aroQ (EAV92_09875).
Step 4: 3-Dehydroshikimate => Shikimate. Shikimate + NADP+ <=> 3-Dehydroshikimate + NADPH + H+ (R02413, EC 1.1.1.25). Catalysed by shikimate dehydrogenase: aroE (EAV92_03390).
Step 5: Shikimate => Shikimate 3-phosphate. ATP + Shikimate <=> ADP + Shikimate 3-phosphate (R02412, EC 2.7.1.71). Catalysed by shikimate kinase: EAV92_14525.
Step 6: Shikimate 3-phosphate => 5-O-(1-Carboxyvinyl)-3-phosphoshikimate. Phosphoenolpyruvate + Shikimate 3-phosphate <=> Orthophosphate + 5-O-(1-Carboxyvinyl)-3-phosphoshikimate (R03460, EC 2.5.1.19). Catalysed by 3-phosphoshikimate 1-carboxyvinyltransferase: aroA (EAV92_04310).
Step 7: 5-O-(1-Carboxyvinyl)-3-phosphoshikimate => Chorismate. 5-O-(1-Carboxyvinyl)-3-phosphoshikimate <=> Chorismate + Orthophosphate (R01714, EC 4.2.3.5). Catalysed by chorismate synthase: EAV92_09145.

## Ornithine biosynthesis, glutamate => ornithine (module M00028, complete in this genome)
Step 1: L-Glutamate => N-Acetyl-L-glutamate. Acetyl-CoA + L-Glutamate <=> CoA + N-Acetyl-L-glutamate (R00259, EC 2.3.1.1). Catalysed by amino-acid N-acetyltransferase: EAV92_03520; glutamate N-acetyltransferase / amino-acid N-acetyltransferase: argJ (EAV92_17070).
Step 2: N-Acetyl-L-glutamate => N-Acetyl-L-glutamate 5-phosphate. ATP + N-Acetyl-L-glutamate <=> ADP + N-Acetyl-L-glutamate 5-phosphate (R02649, EC 2.7.2.8). Catalysed by acetylglutamate kinase: argB (EAV92_17065).
Step 3: N-Acetyl-L-glutamate 5-phosphate => N-Acetyl-L-glutamate 5-semialdehyde. N-Acetyl-L-glutamate 5-semialdehyde + Orthophosphate + NADP+ <=> N-Acetyl-L-glutamate 5-phosphate + NADPH + H+ (R03443, EC 1.2.1.38). Catalysed by N-acetyl-gamma-glutamyl-phosphate reductase: EAV92_17075.
Step 4: N-Acetyl-L-glutamate 5-semialdehyde => N-Acetylornithine. N-Acetylornithine + 2-Oxoglutarate <=> N-Acetyl-L-glutamate 5-semialdehyde + L-Glutamate (R02283, EC 2.6.1.11). Catalysed by acetylornithine/N-succinyldiaminopimelate aminotransferase: EAV92_17060.
Step 5: N-Acetylornithine => L-Ornithine. N-Acetylornithine + H2O <=> Acetate + L-Ornithine (R00669, EC 3.5.1.16). Catalysed by acetylornithine deacetylase: EAV92_13065. Alternatively: N-Acetylornithine + L-Glutamate <=> L-Ornithine + N-Acetyl-L-glutamate (R02282, EC 2.3.1.35). Catalysed by glutamate N-acetyltransferase / amino-acid N-acetyltransferase: argJ.

## Glycolysis, core module involving three-carbon compounds (module M00002, complete in this genome)
Step 1: Glycerone phosphate <=> D-Glyceraldehyde 3-phosphate. D-Glyceraldehyde 3-phosphate <=> Glycerone phosphate (R01015, EC 5.3.1.1). Catalysed by triosephosphate isomerase (TIM): EAV92_20665.
Step 2: D-Glyceraldehyde 3-phosphate <=> 3-Phospho-D-glyceroyl phosphate. D-Glyceraldehyde 3-phosphate + Orthophosphate + NAD+ <=> 3-Phospho-D-glyceroyl phosphate + NADH + H+ (R01061, EC 1.2.1.12). Catalysed by glyceraldehyde 3-phosphate dehydrogenase (phosphorylating): gap (EAV92_20655).
Step 3: 3-Phospho-D-glyceroyl phosphate <=> 3-Phospho-D-glycerate. ATP + 3-Phospho-D-glycerate <=> ADP + 3-Phospho-D-glyceroyl phosphate (R01512, EC 2.7.2.3). Catalysed by phosphoglycerate kinase: EAV92_20660.
Step 4: 3-Phospho-D-glycerate <=> 2-Phospho-D-glycerate. 2-Phospho-D-glycerate <=> 3-Phospho-D-glycerate (R01518, EC 5.4.2.11, 5.4.2.12). Catalysed by 2,3-bisphosphoglycerate-independent phosphoglycerate mutase: EAV92_20670; 2,3-bisphosphoglycerate-dependent phosphoglycerate mutase: EAV92_09080.
Step 5: 2-Phospho-D-glycerate <=> Phosphoenolpyruvate. 2-Phospho-D-glycerate <=> Phosphoenolpyruvate + H2O (R00658, EC 4.2.1.11). Catalysed by enolase 1/2/3: EAV92_20675.
Step 6: Phosphoenolpyruvate => Pyruvate. ATP + Pyruvate <=> ADP + Phosphoenolpyruvate (R00200, EC 2.7.1.40). Catalysed by pyruvate kinase: pyk (EAV92_02020).

## Pentose phosphate pathway, non-oxidative phase, fructose-6P => ribose-5P (module M00007, complete in this genome)
Step 1: D-Fructose 6-phosphate + D-Glyceraldehyde 3-phosphate <=> D-Erythrose 4-phosphate + D-Xylulose 5-phosphate (R01067, EC 2.2.1.1). Catalysed by transketolase: EAV92_11015, EAV92_11020, tkt (EAV92_14425), tkt (EAV92_14615).
Step 2: D-Erythrose 4-phosphate + D-Fructose 6-phosphate <=> Sedoheptulose 7-phosphate + D-Glyceraldehyde 3-phosphate. Sedoheptulose 7-phosphate + D-Glyceraldehyde 3-phosphate <=> D-Erythrose 4-phosphate + D-Fructose 6-phosphate (R08575, EC 2.2.1.2). Catalysed by transaldolase: fsa (EAV92_10100), fsa (EAV92_14610).
Step 3: Sedoheptulose 7-phosphate + D-Glyceraldehyde 3-phosphate <=> D-Ribose 5-phosphate + D-Xylulose 5-phosphate (R01641, EC 2.2.1.1). Catalysed by transketolase: EAV92_11015, EAV92_11020, tkt.
Step 4: D-Xylulose 5-phosphate <=> D-Ribulose 5-phosphate. D-Ribulose 5-phosphate <=> D-Xylulose 5-phosphate (R01529, EC 5.1.3.1). Catalysed by ribulose-phosphate 3-epimerase: EAV92_04615.
Step 5: D-Ribulose 5-phosphate <=> D-Ribose 5-phosphate. D-Ribose 5-phosphate <=> D-Ribulose 5-phosphate (R01056, EC 5.3.1.6). Catalysed by ribose 5-phosphate isomerase A: rpiA (EAV92_06640); ribose 5-phosphate isomerase B: rpiB (EAV92_17670), rpiB (EAV92_18950).

## Serine biosynthesis, glycerate-3P => serine (module M00020, complete in this genome)
Step 1: 3-Phospho-D-glycerate <=> 3-Phosphonooxypyruvate. 3-Phospho-D-glycerate + NAD+ <=> 3-Phosphonooxypyruvate + NADH + H+ (R01513, EC 1.1.1.95). Catalysed by D-3-phosphoglycerate dehydrogenase / 2-oxoglutarate reductase: EAV92_09375, EAV92_16165.
Step 2: 3-Phosphonooxypyruvate <=> O-Phospho-L-serine. O-Phospho-L-serine + 2-Oxoglutarate <=> 3-Phosphonooxypyruvate + L-Glutamate (R04173, EC 2.6.1.52). Catalysed by phosphoserine aminotransferase: serC (EAV92_13730).
Step 3: O-Phospho-L-serine => L-Serine. O-Phospho-L-serine + H2O <=> L-Serine + Orthophosphate (R00582, EC 3.1.3.3). Catalysed by phosphoserine phosphatase: EAV92_08475.

## Citrate cycle, first carbon oxidation, oxaloacetate => 2-oxoglutarate (module M00010, complete in this genome)
Step 1: Oxaloacetate + Acetyl-CoA => Citrate. Citrate + CoA <=> Acetyl-CoA + H2O + Oxaloacetate (R00351, EC 2.3.3.5). Catalysed by 2-methylcitrate synthase: citZ (EAV92_02045).
Step 2: Citrate => Isocitrate. Citrate <=> cis-Aconitate + H2O (R01325, EC 4.2.1.3). Catalysed by aconitate hydratase A / 2-methylisocitrate dehydratase: acnA (EAV92_23890). Then: Isocitrate <=> cis-Aconitate + H2O (R01900, EC 4.2.1.3). Catalysed by aconitate hydratase A / 2-methylisocitrate dehydratase: acnA. Alternatively: Citrate <=> Isocitrate (R01324, EC 4.2.1.3). Catalysed by aconitate hydratase A / 2-methylisocitrate dehydratase: acnA.
Step 3: Isocitrate => 2-Oxoglutarate. Isocitrate + NADP+ <=> Oxalosuccinate + NADPH + H+ (R01899, EC 1.1.1.42). Catalysed by isocitrate dehydrogenase: EAV92_02050. Then: Oxalosuccinate <=> 2-Oxoglutarate + CO2 (R00268, EC 1.1.1.42). Catalysed by isocitrate dehydrogenase: EAV92_02050. Alternatively: Isocitrate + NADP+ <=> 2-Oxoglutarate + CO2 + NADPH + H+ (R00267, EC 1.1.1.42). Catalysed by isocitrate dehydrogenase: EAV92_02050.

## Proline biosynthesis, glutamate => proline (module M00015, complete in this genome)
Step 1: L-Glutamate => L-Glutamyl 5-phosphate. ATP + L-Glutamate <=> ADP + L-Glutamyl 5-phosphate (R00239, EC 2.7.2.11). Catalysed by glutamate 5-kinase: EAV92_08880.
Step 2: L-Glutamyl 5-phosphate => L-Glutamate 5-semialdehyde. L-Glutamate 5-semialdehyde + Orthophosphate + NADP+ <=> L-Glutamyl 5-phosphate + NADPH + H+ (R03313, EC 1.2.1.41). Catalysed by glutamate-5-semialdehyde dehydrogenase: EAV92_08885.
Step 3: L-Glutamate 5-semialdehyde => (S)-1-Pyrroline-5-carboxylate. L-Glutamate 5-semialdehyde <=> (S)-1-Pyrroline-5-carboxylate + H2O (R03314). Non-enzymatic.
Step 4: (S)-1-Pyrroline-5-carboxylate => L-Proline. L-Proline + NADP+ <=> (S)-1-Pyrroline-5-carboxylate + NADPH + H+ (R01251, EC 1.5.1.2). Catalysed by pyrroline-5-carboxylate reductase: proC (EAV92_08890).

## Arginine biosynthesis, ornithine => arginine (module M00844, complete in this genome)
Step 1: Carbamoyl phosphate + L-Ornithine => L-Citrulline. Carbamoyl phosphate + L-Ornithine <=> Orthophosphate + L-Citrulline (R01398, EC 2.1.3.3). Catalysed by ornithine carbamoyltransferase: argF (EAV92_17055).
Step 2: L-Citrulline + L-Aspartate => N-(L-Arginino)succinate. ATP + L-Citrulline + L-Aspartate <=> AMP + Diphosphate + N-(L-Arginino)succinate (R01954, EC 6.3.4.5). Catalysed by argininosuccinate synthase: EAV92_17050.
Step 3: N-(L-Arginino)succinate => L-Arginine + Fumarate. N-(L-Arginino)succinate <=> Fumarate + L-Arginine (R01086, EC 4.3.2.1). Catalysed by argininosuccinate lyase: argH (EAV92_17045).

## Cysteine biosynthesis, serine => cysteine (module M00021, complete in this genome)
Step 1: L-Serine => O-Acetyl-L-serine. L-Serine + Acetyl-CoA <=> O-Acetyl-L-serine + CoA (R00586, EC 2.3.1.30). Catalysed by serine O-acetyltransferase: cysE (EAV92_16760).
Step 2: O-Acetyl-L-serine + Hydrogen sulfide => L-Cysteine. O-Acetyl-L-serine + Hydrogen sulfide <=> L-Cysteine + Acetate (R00897, EC 2.5.1.47). Catalysed by cysteine synthase: cysK (EAV92_14015), cysK (EAV92_19930).

## Tryptophan biosynthesis, chorismate => tryptophan (module M00023, partly present)
Step 1: Chorismate => Anthranilate. Chorismate + Ammonia <=> Anthranilate + Pyruvate + H2O (R00985, EC 4.1.3.27). Catalysed by anthranilate synthase component I: trpE (EAV92_09130). Alternatively: Chorismate + L-Glutamine <=> Anthranilate + Pyruvate + L-Glutamate (R00986, EC 4.1.3.27). Catalysed by anthranilate synthase component I: trpE.
Step 2: Anthranilate => N-(5-Phospho-D-ribosyl)anthranilate. N-(5-Phospho-D-ribosyl)anthranilate + Diphosphate <=> Anthranilate + 5-Phospho-alpha-D-ribose 1-diphosphate (R01073, EC 2.4.2.18). Catalysed by anthranilate phosphoribosyltransferase: EAV92_06650, trpD (EAV92_09125).
Step 3: N-(5-Phospho-D-ribosyl)anthranilate <=> 1-(2-Carboxyphenylamino)-1-deoxy-D-ribulose 5-phosphate (R03509, EC 5.3.1.24). Catalysed by phosphoribosylanthranilate isomerase: EAV92_09115.
Step 4: 1-(2-Carboxyphenylamino)-1-deoxy-D-ribulose 5-phosphate => Indoleglycerol phosphate. 1-(2-Carboxyphenylamino)-1-deoxy-D-ribulose 5-phosphate <=> Indoleglycerol phosphate + CO2 + H2O (R03508, EC 4.1.1.48). Catalysed by indole-3-glycerol phosphate synthase: trpC (EAV92_09120).
Step 5: Indoleglycerol phosphate => L-Tryptophan. L-Serine + Indoleglycerol phosphate <=> L-Tryptophan + D-Glyceraldehyde 3-phosphate + H2O (R02722, EC 4.2.1.20). Catalysed by tryptophan synthase alpha chain: EAV92_09105; tryptophan synthase beta chain: trpB (EAV92_09110).

## Phenylalanine biosynthesis, chorismate => phenylpyruvate => phenylalanine (module M00024, partly present)
Step 1: Chorismate <=> Prephenate (R01715, EC 5.4.99.5). Catalysed by chorismate mutase: aroH (EAV92_09135); chorismate mutase: EAV92_11835.
Step 2: Prephenate => Phenylpyruvate. Prephenate <=> Phenylpyruvate + H2O + CO2 (R01373, EC 4.2.1.51). Catalysed by prephenate dehydratase: pheA (EAV92_11820).
Step 3: Phenylpyruvate => L-Phenylalanine. L-Phenylalanine + 2-Oxoglutarate <=> Phenylpyruvate + L-Glutamate (R00694, EC 2.6.1.9). Catalysed by histidinol-phosphate aminotransferase: EAV92_08100, EAV92_09100.

## Tyrosine biosynthesis, chorismate => HPP => tyrosine (module M00025, partly present)
Step 1: Chorismate => Prephenate. Reaction R01715 (aroH, EAV92_11835), as in step 1 of module M00024.
Step 2: Prephenate => 3-(4-Hydroxyphenyl)pyruvate. Prephenate + NAD+ <=> 3-(4-Hydroxyphenyl)pyruvate + CO2 + NADH + H+ (R01728, EC 1.3.1.12). Catalysed by prephenate dehydrogenase: EAV92_09095.
Step 3: 3-(4-Hydroxyphenyl)pyruvate => L-Tyrosine. L-Tyrosine + 2-Oxoglutarate <=> 3-(4-Hydroxyphenyl)pyruvate + L-Glutamate (R00734, EC 2.6.1.9). Catalysed by histidinol-phosphate aminotransferase: EAV92_08100, EAV92_09100.

## Isoleucine biosynthesis, pyruvate => 2-oxobutanoate (module M00535, partly present)
Step 1: Pyruvate => (R)-2-Methylmalate. Reaction R07399. No gene is listed for this step.
Step 2: (R)-2-Methylmalate => 2-Methylmaleate. (R)-2-Methylmalate <=> 2-Methylmaleate + H2O (R03896, EC 4.2.1.35). Catalysed by 3-isopropylmalate/(R)-2-methylmalate dehydratase large subunit: leuC (EAV92_08810); 3-isopropylmalate/(R)-2-methylmalate dehydratase small subunit: leuD (EAV92_08805).
Step 3: 2-Methylmaleate => D-erythro-3-Methylmalate. 2-Methylmaleate + H2O <=> D-erythro-3-Methylmalate (R03898, EC 4.2.1.35). Catalysed by 3-isopropylmalate/(R)-2-methylmalate dehydratase large subunit: leuC; 3-isopropylmalate/(R)-2-methylmalate dehydratase small subunit: leuD.
Step 4: D-erythro-3-Methylmalate => 2-Oxobutanoate. 2-Oxobutanoate + CO2 + NADH + H+ <=> D-erythro-3-Methylmalate + NAD+ (R00994, EC 1.1.1.85). Catalysed by 3-isopropylmalate dehydrogenase: leuB (EAV92_14185).

## Formaldehyde assimilation, ribulose monophosphate pathway (module M00345, partly present)
Step 1: D-Ribulose 5-phosphate + Formaldehyde <=> D-arabino-Hex-3-ulose 6-phosphate. Reaction R05338. No gene is listed for this step.
Step 2: D-arabino-Hex-3-ulose 6-phosphate <=> D-Fructose 6-phosphate. Reaction R05339. No gene is listed for this step.
Step 3: D-Fructose 6-phosphate <=> D-Fructose 1,6-bisphosphate. ATP + D-Fructose 6-phosphate <=> ADP + D-Fructose 1,6-bisphosphate (R00756, EC 2.7.1.11). Catalysed by 6-phosphofructokinase 1: pfkA (EAV92_11590).
Step 4: D-Fructose 1,6-bisphosphate <=> D-Glyceraldehyde 3-phosphate. D-Fructose 1,6-bisphosphate <=> Glycerone phosphate + D-Glyceraldehyde 3-phosphate (R01068, EC 4.1.2.13). Catalysed by fructose-bisphosphate aldolase, class I: EAV92_18885; fructose-bisphosphate aldolase, class II: EAV92_06175, fba (EAV92_20360).

## Further reactions
* N-Succinyl-2-L-amino-6-oxoheptanedioate => N-Succinyl-LL-2,6-diaminoheptanedioate. N-Succinyl-LL-2,6-diaminoheptanedioate + 2-Oxoglutarate <=> N-Succinyl-2-L-amino-6-oxoheptanedioate + L-Glutamate (R04475, EC 2.6.1.17). Catalysed by acetylornithine/N-succinyldiaminopimelate aminotransferase: EAV92_17060.
* N-Acetyl-L-citrulline => L-Citrulline. N-Acetyl-L-citrulline + H2O <=> Acetate + L-Citrulline (R09107, EC 3.5.1.16). Catalysed by acetylornithine deacetylase: EAV92_13065.
* L-2-Amino-6-oxoheptanedioate => meso-2,6-Diaminoheptanedioate. meso-2,6-Diaminoheptanedioate + NADP+ + H2O <=> L-2-Amino-6-oxoheptanedioate + Ammonia + NADPH + H+ (R02755, EC 1.4.1.16). Catalysed by diaminopimelate dehydrogenase: EAV92_07185.
* L-Threonine => 2-Oxobutanoate. L-Threonine <=> 2-Oxobutanoate + Ammonia (R00996, EC 4.3.1.19). Catalysed by threonine dehydratase: ilvA (EAV92_22525).
* L-Methionine => S-Adenosyl-L-methionine. Orthophosphate + Diphosphate + S-Adenosyl-L-methionine <=> ATP + L-Methionine + H2O (R00177, EC 2.5.1.6). Catalysed by S-adenosylmethionine synthetase: EAV92_17235.
* S-Adenosyl-L-homocysteine => S-Ribosyl-L-homocysteine. S-Adenosyl-L-homocysteine + H2O <=> S-Ribosyl-L-homocysteine + Adenine (R00194, EC 3.2.2.9). Catalysed by adenosylhomocysteine nucleosidase: EAV92_04355.
* L-Arginine => L-Ornithine + Urea. L-Arginine + H2O <=> L-Ornithine + Urea (R00551, EC 3.5.3.1). Catalysed by arginase: EAV92_15850, rocF (EAV92_15865).
* O-Phospho-L-homoserine => L-Threonine. O-Phospho-L-homoserine + H2O <=> L-Threonine + Orthophosphate (R01466, EC 4.2.3.1). Catalysed by threonine synthase: EAV92_10750.
* L-Arogenate => L-Phenylalanine. L-Arogenate <=> L-Phenylalanine + H2O + CO2 (R00691, EC 4.2.1.51). Catalysed by prephenate dehydratase: pheA.
* D-Ribose 5-phosphate => 5-Phospho-alpha-D-ribose 1-diphosphate. ATP + D-Ribose 5-phosphate <=> AMP + 5-Phospho-alpha-D-ribose 1-diphosphate (R01049, EC 2.7.6.1). Catalysed by ribose-phosphate pyrophosphokinase: EAV92_19755, EAV92_20565, prs (EAV92_22590).
* 3-Methyl-2-oxobutanoic acid => alpha-Isopropylmalate. alpha-Isopropylmalate + CoA <=> Acetyl-CoA + 3-Methyl-2-oxobutanoic acid + H2O (R01213, EC 2.3.3.13). Catalysed by 2-isopropylmalate synthase: EAV92_11460, EAV92_14205, EAV92_15100.
* alpha-Isopropylmalate => (2R,3S)-3-Isopropylmalate. (2R,3S)-3-Isopropylmalate <=> alpha-Isopropylmalate (R10170, EC 4.2.1.33). Catalysed by 3-isopropylmalate/(R)-2-methylmalate dehydratase large subunit: leuC; 3-isopropylmalate/(R)-2-methylmalate dehydratase small subunit: leuD.
* (2R,3S)-3-Isopropylmalate => 4-Methyl-2-oxopentanoate. (2R,3S)-3-Isopropylmalate + NAD+ <=> 4-Methyl-2-oxopentanoate + CO2 + NADH + H+ (R10052, EC 1.1.1.85). Catalysed by 3-isopropylmalate dehydrogenase: leuB.
* L-Aspartate => L-Asparagine. ATP + L-Aspartate + L-Glutamine + H2O <=> AMP + Diphosphate + L-Asparagine + L-Glutamate (R00578, EC 6.3.5.4). Catalysed by asparagine synthase (glutamine-hydrolysing): asnB (EAV92_12110).
* L-Glutamate => L-Glutamine. ATP + L-Glutamate + Ammonia <=> ADP + Orthophosphate + L-Glutamine (R00253, EC 6.3.1.2). Catalysed by glutamine synthetase: glnA (EAV92_08500), glnA (EAV92_13820).
* L-Glutamine => L-Glutamate. 2 L-Glutamate + NADP+ <=> L-Glutamine + 2-Oxoglutarate + NADPH + H+ (R00114, EC 1.4.1.13). Catalysed by glutamate synthase (NADPH) large chain: EAV92_15475; glutamate synthase (NADPH) small chain: EAV92_08255.
* Glycine <=> L-Serine. 5,10-Methylenetetrahydrofolate + Glycine + H2O <=> Tetrahydrofolate + L-Serine (R00945, EC 2.1.2.1). Catalysed by glycine hydroxymethyltransferase: EAV92_17660.
* L-Serine => Pyruvate. L-Serine <=> Pyruvate + Ammonia (R00220, EC 4.3.1.19). Catalysed by threonine dehydratase: ilvA.
* (S)-1-Pyrroline-5-carboxylate => L-Proline. L-Proline + NAD+ <=> (S)-1-Pyrroline-5-carboxylate + NADH + H+ (R01248, EC 1.5.1.2). Catalysed by pyrroline-5-carboxylate reductase: proC.
* O-Phospho-L-serine => L-Cysteine. O-Phospho-L-serine + Hydrogen sulfide <=> L-Cysteine + Orthophosphate (R07274, EC 2.5.1.47). Catalysed by cysteine synthase: cysK.
* L-Histidinol => L-Histidine. L-Histidinol + 2 NAD+ + H2O <=> L-Histidine + 2 NADH + 2 H+ (R01158, EC 1.1.1.23). Catalysed by histidinol dehydrogenase: hisD.
* L-Leucine <=> 4-Methyl-2-oxopentanoate. L-Leucine + 2-Oxoglutarate <=> 4-Methyl-2-oxopentanoate + L-Glutamate (R01090, EC 2.6.1.42). Catalysed by branched-chain amino acid aminotransferase: ilvE.

## Modules complete in this genome
* Lysine biosynthesis, DAP dehydrogenase pathway, aspartate => lysine (M00526)
* Lysine biosynthesis, DAP aminotransferase pathway, aspartate => lysine (M00527)
* Valine/isoleucine biosynthesis, pyruvate => valine / 2-oxobutanoate => isoleucine (M00019)
* Serine biosynthesis, glycerate-3P => serine (M00020)
* Cysteine biosynthesis, serine => cysteine (M00021)
* Shikimate pathway, phosphoenolpyruvate + erythrose-4P => chorismate (M00022)
* Histidine biosynthesis, PRPP => histidine (M00026)
* Ornithine biosynthesis, glutamate => ornithine (M00028)
* Citrate cycle, first carbon oxidation, oxaloacetate => 2-oxoglutarate (M00010)
* Glycolysis, core module involving three-carbon compounds (M00002)
* PRPP biosynthesis, ribose-5P => PRPP (M00005)
* Pentose phosphate pathway, non-oxidative phase, fructose-6P => ribose-5P (M00007)
* Proline biosynthesis, glutamate => proline (M00015)
* Methionine biosynthesis, aspartate => homoserine => methionine (M00017)
* Threonine biosynthesis, aspartate => homoserine => threonine (M00018)
* Isoleucine biosynthesis, threonine => 2-oxobutanoate => isoleucine (M00570)
* Leucine biosynthesis, 2-oxoisovalerate => 2-oxoisocaproate (M00432)
* Arginine biosynthesis, ornithine => arginine (M00844)
